De Novo Triacylglycerol Biosynthesis TG(22:0/20:5(5Z,8Z,11Z,14Z,17Z)/20:4(8Z,11Z,14Z,17Z)) (SMP0020024, PW020899)

Organism: Homo sapiens
Category: Metabolic

Reactions:
1. NADH + Dihydroxyacetone phosphate + Hydrogen Ion => NAD + Glycerol 3-phosphate; catalyst: Glycerol-3-phosphate dehydrogenase [NAD(+)], cytoplasmic (GPD1)
2. Docosanoyl-CoA + Glycerol 3-phosphate => Coenzyme A + LPA(22:0/0:0); catalyst: Glycerol-3-phosphate acyltransferase 1, mitochondrial (GPAM)
3. Eicosapentaenoyl-CoA + LPA(22:0/0:0) => Coenzyme A + PA(22:0/20:5(5Z,8Z,11Z,14Z,17Z)); catalyst: 1-acyl-sn-glycerol-3-phosphate acyltransferase alpha (AGPAT1)
4. Water + PA(22:0/20:5(5Z,8Z,11Z,14Z,17Z)) => Phosphate + DG(22:0/20:5(5Z,8Z,11Z,14Z,17Z)/0:0); catalyst: Phosphatidate phosphatase LPIN1 (LPIN1)
5. Eicosatetraenoyl-CoA + DG(22:0/20:5(5Z,8Z,11Z,14Z,17Z)/0:0) => Coenzyme A + TG(22:0/20:5(5Z,8Z,11Z,14Z,17Z)/20:4(8Z,11Z,14Z,17Z)); catalyst: Diacylglycerol O-acyltransferase 1 (DGAT1)

Linked pathways:
Glycolysis via Dihydroxyacetone phosphate

Proteins:
Glycerol-3-phosphate acyltransferase 1, mitochondrial (GPAM, Q9HCL2); Glycerol-3-phosphate dehydrogenase [NAD(+)], cytoplasmic (GPD1, P21695); 1-acyl-sn-glycerol-3-phosphate acyltransferase alpha (AGPAT1, Q99943); Diacylglycerol O-acyltransferase 1 (DGAT1, O75907); Phosphatidate phosphatase LPIN1 (LPIN1, Q14693)

Metabolites:
Coenzyme A; DG(22:0/20:5(5Z,8Z,11Z,14Z,17Z)/0:0); Dihydroxyacetone phosphate; Docosanoyl-CoA; Eicosapentaenoyl-CoA; Eicosatetraenoyl-CoA; Glycerol 3-phosphate; Hydrogen Ion; LPA(22:0/0:0); NAD; NADH; PA(22:0/20:5(5Z,8Z,11Z,14Z,17Z)); Phosphate; TG(22:0/20:5(5Z,8Z,11Z,14Z,17Z)/20:4(8Z,11Z,14Z,17Z)); Water

Description:
A triglyceride (TG, triacylglycerol, TAG, or triacylglyceride) is an ester derived from glycerol and three fatty acids. Triglycerides are the main constituents of body fat in humans and other animals, as well as vegetable fat. They are also present in the blood to enable the bidirectional transference of adipose fat and blood glucose from the liver, and are a major component of human skin oils. (Wikipedia) De novo biosynthesis of triglycerides is also known as the phosphatidic acid pathway, and it is mainly associated with the liver and adipose tissue. All membrane-localized enzymes are coloured dark green in the image. First, dihydroxyacetone phosphate (or glycerone phosphate) from glycolysis is used by the cytosolic enzyme glycerol-3-phosphate dehydrogenase [NAD(+)] to synthesize sn-glycerol 3-phosphate. Second, the mitochondrial outer membrane enzyme glycerol-3-phosphate acyltransferase esterifies an acyl-group to the sn-1 position of sn-glycerol 3-phosphate to form 1-acyl-sn-glycerol 3-phosphate (lysophosphatidic acid or LPA). The next three steps are localized to the endoplasmic reticulum membrane. The enzyme 1-acyl-sn-glycerol-3-phosphate acyltransferase converts LPA into phosphatidic acid (1,2-diacyl-sn-glycerol 3-phosphate) by esterifying an acyl-group to the sn-2 position of the glycerol backbone. Next, magnesium-dependent phosphatidate phosphatase catalyzes the conversion of phosphatidic acid into diacylglycerol. Last, the enzyme diacylglycerol O-acyltransferase synthesizes triacylglycerol from diacylglycerol and a fatty acyl-CoA.

References:
PMID 18238778, PMID 21873652, PMID 16214399, PMID 8944226, PMID 24549054, PMID 7772607, PMID 14702039, PMID 17974005